Path2Models BMID000000141366: Ascorbate and aldarate metabolism
Organism: Staphylococcus saprophyticus subsp. saprophyticus (strain ATCC 15305 / DSM 20229)
3 reactions and 3 genes.
The model assigns no subsystems; reactions are grouped by the KEGG pathway of their KEGG reaction, so a group may be only a fragment of its pathway. Arrows are two-way because the pipeline did not curate directions.

reaction | equation | compartment | EC | gene rule | PMID
2,5-dioxopentanoate:NADP+ 5-oxidoreductase | H2O + NADP(+) + 2,5-dioxopentanoate <-> 2 H(+) + 2-oxoglutarate + NADPH | intracellular | 1.2.1.-, 1.2.1.26, 1.2.1.3 | SSP_RS03765 [SSP0762] or SSP_RS04320 [SSP0871] | -
UDP-glucose:NAD+ 6-oxidoreductase | H2O + UDP-D-glucose(2-) + 2 NAD(+) <-> 3 H(+) + 2 NADH(2-) + UDP-alpha-D-glucuronate(3-) | intracellular | 1.1.1.22 | SSP_RS00345 [SSP0068] | -
D-Glucuronolactone:NAD+ oxidoreductase | 3 H(+) + NADH(2-) + D-glucarate <-> D-glucurono-6,3-lactone + 2 H2O + NAD(+) | intracellular | 1.2.1.3 | SSP_RS03765 [SSP0762] or SSP_RS04320 [SSP0871] | -